Pathway: Metabolic pathways - Clostridium beijerinckii ATCC 35702 (part 1 of 7)
KEGG pathway cbz01100
Organism: Clostridium beijerinckii ATCC 35702 (Prokaryotes > Bacteria > Clostridia > Clostridium)
The steps and any description are KEGG's general ones. This genome's genes are matched to them by orthology.
Class: Pathway map

Fatty acid biosynthesis, elongation (module M00083, complete in this genome)
1) Acetyl-[acyl-carrier protein] + Malonyl-[acyl-carrier protein] <=> Acetoacetyl-[acp]. Acetyl-[acyl-carrier protein] + Malonyl-[acyl-carrier protein] <=> Acetoacetyl-[acp] + CO2 + Acyl-carrier protein (R04355, EC 2.3.1.179). Catalysed by 3-oxoacyl-[acyl-carrier-protein] synthase II: Cbs_1072, Cbs_3989.
2) Acetoacetyl-[acp] <=> (3R)-3-Hydroxybutanoyl-[acyl-carrier protein]. (3R)-3-Hydroxybutanoyl-[acyl-carrier protein] + NADP+ <=> Acetoacetyl-[acp] + NADPH + H+ (R04533, EC 1.1.1.100). Catalysed by 3-oxoacyl-[acyl-carrier protein] reductase: fabG1 (Cbs_1071), fabG2 (Cbs_2398), Cbs_3904.
3) (3R)-3-Hydroxybutanoyl-[acyl-carrier protein] <=> But-2-enoyl-[acyl-carrier protein]. (3R)-3-Hydroxybutanoyl-[acyl-carrier protein] <=> But-2-enoyl-[acyl-carrier protein] + H2O (R04428, EC 4.2.1.59). Catalysed by 3-hydroxyacyl-[acyl-carrier-protein] dehydratase: fabZ (Cbs_1074).
4) But-2-enoyl-[acyl-carrier protein] <=> Butyryl-[acp]. Butyryl-[acp] + NAD+ <=> But-2-enoyl-[acyl-carrier protein] + NADH + H+ (R04429, EC 1.3.1.9). Catalysed by enoyl-[acyl-carrier protein] reductase / trans-2-enoyl-CoA reductase (NAD+): Cbs_2086; enoyl-[acyl-carrier protein] reductase II: Cbs_1069.
5) Butyryl-[acp] + Malonyl-[acyl-carrier protein] <=> 3-Oxohexanoyl-[acp]. Butyryl-[acp] + Malonyl-[acyl-carrier protein] <=> 3-Oxohexanoyl-[acp] + CO2 + Acyl-carrier protein (R04952, EC 2.3.1.179). Catalysed by 3-oxoacyl-[acyl-carrier-protein] synthase II: Cbs_1072, Cbs_3989.
6) 3-Oxohexanoyl-[acp] <=> (3R)-3-Hydroxyhexanoyl-[acyl-carrier protein]. (3R)-3-Hydroxyhexanoyl-[acyl-carrier protein] + NADP+ <=> 3-Oxohexanoyl-[acp] + NADPH + H+ (R04953, EC 1.1.1.100). Catalysed by 3-oxoacyl-[acyl-carrier protein] reductase: fabG1, fabG2, Cbs_3904.
7) (3R)-3-Hydroxyhexanoyl-[acyl-carrier protein] <=> trans-Hex-2-enoyl-[acp]. (3R)-3-Hydroxyhexanoyl-[acyl-carrier protein] <=> trans-Hex-2-enoyl-[acp] + H2O (R04954, EC 4.2.1.59). Catalysed by 3-hydroxyacyl-[acyl-carrier-protein] dehydratase: fabZ.
8) trans-Hex-2-enoyl-[acp] <=> Hexanoyl-[acp]. Hexanoyl-[acp] + NAD+ <=> trans-Hex-2-enoyl-[acp] + NADH + H+ (R04955, EC 1.3.1.9). Catalysed by enoyl-[acyl-carrier protein] reductase / trans-2-enoyl-CoA reductase (NAD+): Cbs_2086; enoyl-[acyl-carrier protein] reductase II: Cbs_1069.
9) Hexanoyl-[acp] + Malonyl-[acyl-carrier protein] <=> 3-Oxooctanoyl-[acp]. Hexanoyl-[acp] + Malonyl-[acyl-carrier protein] <=> 3-Oxooctanoyl-[acp] + CO2 + Acyl-carrier protein (R04957, EC 2.3.1.179). Catalysed by 3-oxoacyl-[acyl-carrier-protein] synthase II: Cbs_1072, Cbs_3989.
10) 3-Oxooctanoyl-[acp] <=> (3R)-3-Hydroxyoctanoyl-[acyl-carrier protein]. (3R)-3-Hydroxyoctanoyl-[acyl-carrier protein] + NADP+ <=> 3-Oxooctanoyl-[acp] + NADPH + H+ (R04536, EC 1.1.1.100). Catalysed by 3-oxoacyl-[acyl-carrier protein] reductase: fabG1, fabG2, Cbs_3904.
11) (3R)-3-Hydroxyoctanoyl-[acyl-carrier protein] <=> trans-Oct-2-enoyl-[acp]. (3R)-3-Hydroxyoctanoyl-[acyl-carrier protein] <=> trans-Oct-2-enoyl-[acp] + H2O (R04537, EC 4.2.1.59). Catalysed by 3-hydroxyacyl-[acyl-carrier-protein] dehydratase: fabZ.
12) trans-Oct-2-enoyl-[acp] <=> Octanoyl-[acp]. Octanoyl-[acp] + NAD+ <=> trans-Oct-2-enoyl-[acp] + NADH + H+ (R04958, EC 1.3.1.9). Catalysed by enoyl-[acyl-carrier protein] reductase / trans-2-enoyl-CoA reductase (NAD+): Cbs_2086; enoyl-[acyl-carrier protein] reductase II: Cbs_1069.
13) Octanoyl-[acp] + Malonyl-[acyl-carrier protein] <=> 3-Oxodecanoyl-[acp]. Octanoyl-[acp] + Malonyl-[acyl-carrier protein] <=> 3-Oxodecanoyl-[acp] + CO2 + Acyl-carrier protein (R04960, EC 2.3.1.179). Catalysed by 3-oxoacyl-[acyl-carrier-protein] synthase II: Cbs_1072, Cbs_3989.
14) 3-Oxodecanoyl-[acp] <=> (3R)-3-Hydroxydecanoyl-[acyl-carrier protein]. (3R)-3-Hydroxydecanoyl-[acyl-carrier protein] + NADP+ <=> 3-Oxodecanoyl-[acp] + NADPH (R04534, EC 1.1.1.100). Catalysed by 3-oxoacyl-[acyl-carrier protein] reductase: fabG1, fabG2, Cbs_3904.
15) (3R)-3-Hydroxydecanoyl-[acyl-carrier protein] <=> trans-Dec-2-enoyl-[acp]. (3R)-3-Hydroxydecanoyl-[acyl-carrier protein] <=> trans-Dec-2-enoyl-[acp] + H2O (R04535, EC 4.2.1.59). Catalysed by 3-hydroxyacyl-[acyl-carrier-protein] dehydratase: fabZ.
16) trans-Dec-2-enoyl-[acp] <=> Decanoyl-[acp]. Decanoyl-[acp] + NAD+ <=> trans-Dec-2-enoyl-[acp] + NADH + H+ (R04961, EC 1.3.1.9). Catalysed by enoyl-[acyl-carrier protein] reductase / trans-2-enoyl-CoA reductase (NAD+): Cbs_2086; enoyl-[acyl-carrier protein] reductase II: Cbs_1069.
17) Decanoyl-[acp] + Malonyl-[acyl-carrier protein] <=> 3-Oxododecanoyl-[acp]. Decanoyl-[acp] + Malonyl-[acyl-carrier protein] <=> 3-Oxododecanoyl-[acp] + CO2 + Acyl-carrier protein (R04963, EC 2.3.1.179). Catalysed by 3-oxoacyl-[acyl-carrier-protein] synthase II: Cbs_1072, Cbs_3989.
18) 3-Oxododecanoyl-[acp] <=> (3R)-3-Hydroxydodecanoyl-[acyl-carrier protein]. (3R)-3-Hydroxydodecanoyl-[acyl-carrier protein] + NADP+ <=> 3-Oxododecanoyl-[acp] + NADPH + H+ (R04964, EC 1.1.1.100). Catalysed by 3-oxoacyl-[acyl-carrier protein] reductase: fabG1, fabG2, Cbs_3904.
19) (3R)-3-Hydroxydodecanoyl-[acyl-carrier protein] <=> trans-Dodec-2-enoyl-[acp]. (3R)-3-Hydroxydodecanoyl-[acyl-carrier protein] <=> trans-Dodec-2-enoyl-[acp] + H2O (R04965, EC 4.2.1.59). Catalysed by 3-hydroxyacyl-[acyl-carrier-protein] dehydratase: fabZ.
20) trans-Dodec-2-enoyl-[acp] <=> Dodecanoyl-[acyl-carrier protein]. Dodecanoyl-[acyl-carrier protein] + NAD+ <=> trans-Dodec-2-enoyl-[acp] + NADH + H+ (R04724, EC 1.3.1.9). Catalysed by enoyl-[acyl-carrier protein] reductase / trans-2-enoyl-CoA reductase (NAD+): Cbs_2086; enoyl-[acyl-carrier protein] reductase II: Cbs_1069.
21) Dodecanoyl-[acyl-carrier protein] + Malonyl-[acyl-carrier protein] <=> 3-Oxotetradecanoyl-[acp]. Dodecanoyl-[acyl-carrier protein] + Malonyl-[acyl-carrier protein] <=> 3-Oxotetradecanoyl-[acp] + CO2 + Acyl-carrier protein (R04726, EC 2.3.1.179). Catalysed by 3-oxoacyl-[acyl-carrier-protein] synthase II: Cbs_1072, Cbs_3989.
22) 3-Oxotetradecanoyl-[acp] <=> (3R)-3-Hydroxytetradecanoyl-[acyl-carrier protein]. (3R)-3-Hydroxytetradecanoyl-[acyl-carrier protein] + NADP+ <=> 3-Oxotetradecanoyl-[acp] + NADPH + H+ (R04566, EC 1.1.1.100). Catalysed by 3-oxoacyl-[acyl-carrier protein] reductase: fabG1, fabG2, Cbs_3904.
23) (3R)-3-Hydroxytetradecanoyl-[acyl-carrier protein] <=> trans-Tetradec-2-enoyl-[acp]. (3R)-3-Hydroxytetradecanoyl-[acyl-carrier protein] <=> trans-Tetradec-2-enoyl-[acp] + H2O (R04568, EC 4.2.1.59). Catalysed by 3-hydroxyacyl-[acyl-carrier-protein] dehydratase: fabZ.
24) trans-Tetradec-2-enoyl-[acp] <=> Tetradecanoyl-[acp]. Tetradecanoyl-[acp] + NAD+ <=> trans-Tetradec-2-enoyl-[acp] + NADH + H+ (R04966, EC 1.3.1.9). Catalysed by enoyl-[acyl-carrier protein] reductase / trans-2-enoyl-CoA reductase (NAD+): Cbs_2086; enoyl-[acyl-carrier protein] reductase II: Cbs_1069.
25) Tetradecanoyl-[acp] + Malonyl-[acyl-carrier protein] <=> 3-Oxohexadecanoyl-[acp]. Tetradecanoyl-[acp] + Malonyl-[acyl-carrier protein] <=> 3-Oxohexadecanoyl-[acp] + CO2 + Acyl-carrier protein (R04968, EC 2.3.1.179). Catalysed by 3-oxoacyl-[acyl-carrier-protein] synthase II: Cbs_1072, Cbs_3989.
26) 3-Oxohexadecanoyl-[acp] <=> (3R)-3-Hydroxypalmitoyl-[acyl-carrier protein]. (3R)-3-Hydroxypalmitoyl-[acyl-carrier protein] + NADP+ <=> 3-Oxohexadecanoyl-[acp] + NADPH + H+ (R04543, EC 1.1.1.100). Catalysed by 3-oxoacyl-[acyl-carrier protein] reductase: fabG1, fabG2, Cbs_3904.
27) (3R)-3-Hydroxypalmitoyl-[acyl-carrier protein] <=> trans-Hexadec-2-enoyl-[acp]. (3R)-3-Hydroxypalmitoyl-[acyl-carrier protein] <=> trans-Hexadec-2-enoyl-[acp] + H2O (R04544, EC 4.2.1.59). Catalysed by 3-hydroxyacyl-[acyl-carrier-protein] dehydratase: fabZ.
28) trans-Hexadec-2-enoyl-[acp] <=> Hexadecanoyl-[acp]. Hexadecanoyl-[acp] + NAD+ <=> trans-Hexadec-2-enoyl-[acp] + NADH + H+ (R04969, EC 1.3.1.9). Catalysed by enoyl-[acyl-carrier protein] reductase / trans-2-enoyl-CoA reductase (NAD+): Cbs_2086; enoyl-[acyl-carrier protein] reductase II: Cbs_1069.

Cobalamin biosynthesis, anaerobic, uroporphyrinogen III => sirohydrochlorin => cobyrinate a,c-diamide (module M00924, complete in this genome)
1) Uroporphyrinogen III <=> Precorrin 2. 2 S-Adenosyl-L-methionine + Uroporphyrinogen III <=> 2 S-Adenosyl-L-homocysteine + Precorrin 2 (R03194, EC 2.1.1.107). Catalysed by uroporphyrinogen III methyltransferase / synthase: Cbs_1286.
2) Precorrin 2 <=> Sirohydrochlorin. Precorrin 2 + NAD+ <=> Sirohydrochlorin + NADH + H+ (R03947, EC 1.3.1.76). Catalysed by precorrin-2 dehydrogenase: Cbs_1284.
3) Sirohydrochlorin <=> Cobalt-sirohydrochlorin. Sirohydrochlorin + Cobalt ion <=> Cobalt-sirohydrochlorin + 2 H+ (R05807, EC 4.99.1.3). Catalysed by sirohydrochlorin cobaltochelatase: Cbs_2309.
4) Cobalt-sirohydrochlorin <=> Cobalt-factor III. Cobalt-sirohydrochlorin + S-Adenosyl-L-methionine <=> Cobalt-factor III + S-Adenosyl-L-homocysteine (R05808, EC 2.1.1.151). Catalysed by precorrin-2/cobalt-factor-2 C20-methyltransferase: Cbs_2315.
5) Cobalt-factor III <=> Cobalt-precorrin 4. S-Adenosyl-L-methionine + Cobalt-factor III + Reduced acceptor <=> S-Adenosyl-L-homocysteine + Cobalt-precorrin 4 + Acceptor (R11580, EC 2.1.1.272). Catalysed by precorrin-3B C17-methyltransferase / cobalt-factor III methyltransferase: Cbs_1257.
6) Cobalt-precorrin 4 <=> Cobalt-precorrin 5A. Cobalt-precorrin 4 + S-Adenosyl-L-methionine <=> Cobalt-precorrin 5A + S-Adenosyl-L-homocysteine (R05810, EC 2.1.1.271). Catalysed by precorrin-4/cobalt-precorrin-4 C11-methyltransferase: Cbs_2316.
7) Cobalt-precorrin 5A <=> Cobalt-precorrin 5B. Cobalt-precorrin 5A + H2O <=> Cobalt-precorrin 5B + Acetaldehyde (R07772, EC 3.7.1.12). Catalysed by cobalt-precorrin 5A hydrolase: Cbs_2317.
8) Cobalt-precorrin 5B <=> Cobalt-precorrin 6. Cobalt-precorrin 5B + S-Adenosyl-L-methionine <=> Cobalt-precorrin 6 + S-Adenosyl-L-homocysteine (R07773, EC 2.1.1.195). Catalysed by cobalt-precorrin-5B (C1)-methyltransferase: cbiD (Cbs_2312).
9) Cobalt-precorrin 6 <=> Cobalt-dihydro-precorrin 6. Cobalt-precorrin 6 + NADH + H+ <=> Cobalt-dihydro-precorrin 6 + NAD+ (R05812, EC 1.3.1.106). Catalysed by precorrin-6A/cobalt-precorrin-6A reductase: cbiJ (Cbs_1258).
10) Cobalt-dihydro-precorrin 6 <=> Cobalt-precorrin 7. Cobalt-dihydro-precorrin 6 + S-Adenosyl-L-methionine <=> Cobalt-precorrin 7 + S-Adenosyl-L-homocysteine + CO2 (R07774, EC 2.1.1.196). Catalysed by cobalt-precorrin-6B (C15)-methyltransferase: Cbs_2314.
11) Cobalt-precorrin 7 <=> Cobalt-precorrin 8. Cobalt-precorrin 7 + S-Adenosyl-L-methionine <=> Cobalt-precorrin 8 + S-Adenosyl-L-homocysteine (R07775, EC 2.1.1.289). Catalysed by cobalt-precorrin-7 (C5)-methyltransferase: Cbs_2313.
12) Cobalt-precorrin 8 <=> Cobyrinate (R05814, EC 5.4.99.60). Catalysed by precorrin-8X/cobalt-precorrin-8 methylmutase: cbiC (Cbs_2311).
13) Cobyrinate <=> Cob(II)yrinate a,c diamide. Cobyrinate + 2 L-Glutamine + 2 ATP + 2 H2O <=> Cob(II)yrinate a,c diamide + 2 L-Glutamate + 2 ADP + 2 Orthophosphate (R05815, EC 6.3.5.11). Catalysed by cobyrinic acid a,c-diamide synthase: Cbs_2310.

Valine/isoleucine biosynthesis, pyruvate => valine / 2-oxobutanoate => isoleucine (module M00019, complete in this genome)
1) Pyruvate <=> (S)-2-Acetolactate. (S)-2-Acetolactate + CO2 <=> 2 Pyruvate (R00226, EC 2.2.1.6). Catalysed by acetolactate synthase I/II/III large subunit: Cbs_0217, Cbs_2646, Cbs_2730, Cbs_2868; acetolactate synthase I/III small subunit: Cbs_0212, Cbs_2647.
2) (S)-2-Acetolactate <=> 3-Hydroxy-3-methyl-2-oxobutanoic acid (R05071, EC 1.1.1.86). Catalysed by ketol-acid reductoisomerase: Cbs_0218.
3) 3-Hydroxy-3-methyl-2-oxobutanoic acid => (R)-2,3-Dihydroxy-3-methylbutanoate. (R)-2,3-Dihydroxy-3-methylbutanoate + NADP+ <=> 3-Hydroxy-3-methyl-2-oxobutanoic acid + NADPH + H+ (R04440, EC 1.1.1.86). Catalysed by ketol-acid reductoisomerase: Cbs_0218.
Alternative to steps 2-3: (S)-2-Acetolactate => (R)-2,3-Dihydroxy-3-methylbutanoate. (R)-2,3-Dihydroxy-3-methylbutanoate + NADP+ <=> (S)-2-Acetolactate + NADPH + H+ (R04439, EC 1.1.1.86). Catalysed by ketol-acid reductoisomerase: Cbs_0218.
4) (R)-2,3-Dihydroxy-3-methylbutanoate <=> 3-Methyl-2-oxobutanoic acid. (R)-2,3-Dihydroxy-3-methylbutanoate <=> 3-Methyl-2-oxobutanoic acid + H2O (R04441, EC 4.2.1.9). Catalysed by dihydroxy-acid dehydratase: Cbs_1510, Cbs_4095, Cbs_4127.
5) 3-Methyl-2-oxobutanoic acid <=> L-Valine. L-Valine + 2-Oxoglutarate <=> 3-Methyl-2-oxobutanoic acid + L-Glutamate (R01214, EC 2.6.1.42). Catalysed by branched-chain amino acid aminotransferase: Cbs_1043, Cbs_4313.
6) New starting compound: 2-Oxobutanoate <=> (S)-2-Aceto-2-hydroxybutanoate. Pyruvate + 2-Oxobutanoate <=> (S)-2-Aceto-2-hydroxybutanoate + CO2 (R08648, EC 2.2.1.6). Catalysed by acetolactate synthase I/II/III large subunit: Cbs_0217, Cbs_2646, Cbs_2730, Cbs_2868; acetolactate synthase I/III small subunit: Cbs_0212, Cbs_2647.
7) (S)-2-Aceto-2-hydroxybutanoate <=> (R)-3-Hydroxy-3-methyl-2-oxopentanoate (R05069, EC 1.1.1.86). Catalysed by ketol-acid reductoisomerase: Cbs_0218.
8) (R)-3-Hydroxy-3-methyl-2-oxopentanoate => (R)-2,3-Dihydroxy-3-methylpentanoate. (R)-2,3-Dihydroxy-3-methylpentanoate + NADP+ <=> (R)-3-Hydroxy-3-methyl-2-oxopentanoate + NADPH + H+ (R05068, EC 1.1.1.86). Catalysed by ketol-acid reductoisomerase: Cbs_0218.
9) (R)-2,3-Dihydroxy-3-methylpentanoate <=> (S)-3-Methyl-2-oxopentanoic acid. (R)-2,3-Dihydroxy-3-methylpentanoate <=> (S)-3-Methyl-2-oxopentanoic acid + H2O (R05070, EC 4.2.1.9). Catalysed by dihydroxy-acid dehydratase: Cbs_1510, Cbs_4095, Cbs_4127.
10) (S)-3-Methyl-2-oxopentanoic acid <=> L-Isoleucine. L-Isoleucine + 2-Oxoglutarate <=> (S)-3-Methyl-2-oxopentanoic acid + L-Glutamate (R02199, EC 2.6.1.42). Catalysed by branched-chain amino acid aminotransferase: Cbs_1043, Cbs_4313.

Histidine biosynthesis, PRPP => histidine (module M00026, complete in this genome)
1) 5-Phospho-alpha-D-ribose 1-diphosphate <=> 1-(5-Phospho-D-ribosyl)-ATP. 1-(5-Phospho-D-ribosyl)-ATP + Diphosphate <=> ATP + 5-Phospho-alpha-D-ribose 1-diphosphate (R01071, EC 2.4.2.17). Catalysed by ATP phosphoribosyltransferase: Cbs_1316; ATP phosphoribosyltransferase regulatory subunit: Cbs_1315.
2) 1-(5-Phospho-D-ribosyl)-ATP <=> Phosphoribosyl-AMP. 1-(5-Phospho-D-ribosyl)-ATP + H2O <=> Phosphoribosyl-AMP + Diphosphate (R04035, EC 3.6.1.31). Catalysed by phosphoribosyl-ATP pyrophosphohydrolase: Cbs_1324.
3) Phosphoribosyl-AMP <=> 5-(5-Phospho-D-ribosylaminoformimino)-1-(5-phosphoribosyl)-imidazole-4-carboxamide. Phosphoribosyl-AMP + H2O <=> 5-(5-Phospho-D-ribosylaminoformimino)-1-(5-phosphoribosyl)-imidazole-4-carboxamide (R04037, EC 3.5.4.19). Catalysed by phosphoribosyl-AMP cyclohydrolase: hisI (Cbs_1323).
4) 5-(5-Phospho-D-ribosylaminoformimino)-1-(5-phosphoribosyl)-imidazole-4-carboxamide <=> N-(5'-Phospho-D-1'-ribulosylformimino)-5-amino-1-(5''-phospho-D-ribosyl)-4-imidazolecarboxamide (R04640, EC 5.3.1.16). Catalysed by phosphoribosylformimino-5-aminoimidazole carboxamide ribotide isomerase: Cbs_1321.
5) N-(5'-Phospho-D-1'-ribulosylformimino)-5-amino-1-(5''-phospho-D-ribosyl)-4-imidazolecarboxamide <=> D-erythro-1-(Imidazol-4-yl)glycerol 3-phosphate. N-(5'-Phospho-D-1'-ribulosylformimino)-5-amino-1-(5''-phospho-D-ribosyl)-4-imidazolecarboxamide + L-Glutamine <=> D-erythro-1-(Imidazol-4-yl)glycerol 3-phosphate + 1-(5'-Phosphoribosyl)-5-amino-4-imidazolecarboxamide + L-Glutamate (R04558, EC 4.3.2.10). Catalysed by imidazole glycerol-phosphate synthase subunit HisF: Cbs_1322; imidazole glycerol-phosphate synthase subunit HisH: hisH (Cbs_1320).
6) D-erythro-1-(Imidazol-4-yl)glycerol 3-phosphate <=> 3-(Imidazol-4-yl)-2-oxopropyl phosphate. D-erythro-1-(Imidazol-4-yl)glycerol 3-phosphate <=> 3-(Imidazol-4-yl)-2-oxopropyl phosphate + H2O (R03457, EC 4.2.1.19). Catalysed by imidazoleglycerol-phosphate dehydratase: hisB (Cbs_1319).
7) 3-(Imidazol-4-yl)-2-oxopropyl phosphate <=> L-Histidinol phosphate. L-Histidinol phosphate + 2-Oxoglutarate <=> 3-(Imidazol-4-yl)-2-oxopropyl phosphate + L-Glutamate (R03243, EC 2.6.1.9). Catalysed by histidinol-phosphate aminotransferase: Cbs_1318, Cbs_1812.
8) L-Histidinol phosphate <=> L-Histidinol. L-Histidinol phosphate + H2O <=> L-Histidinol + Orthophosphate (R03013, EC 3.1.3.15). Catalysed by histidinol-phosphatase (PHP family): Cbs_0975, Cbs_2106.
9) L-Histidinol <=> L-Histidinal. L-Histidinol + NAD+ <=> L-Histidinal + NADH + H+ (R03012, EC 1.1.1.23). Catalysed by histidinol dehydrogenase: Cbs_1317.
10) L-Histidinal <=> L-Histidine. L-Histidinal + H2O + NAD+ <=> L-Histidine + NADH + H+ (R01163, EC 1.1.1.23). Catalysed by histidinol dehydrogenase: Cbs_1317.

Glycolysis (Embden-Meyerhof pathway), glucose => pyruvate (module M00001, complete in this genome)
1) alpha-D-Glucose <=> alpha-D-Glucose 6-phosphate. ATP + alpha-D-Glucose <=> ADP + alpha-D-Glucose 6-phosphate (R01786, EC 2.7.1.2). Catalysed by glucokinase: Cbs_3517, Cbs_3810, Cbs_4567, Cbs_4895.
2) alpha-D-Glucose 6-phosphate <=> D-Fructose 6-phosphate (R13199, EC 5.3.1.9). Catalysed by glucose-6-phosphate isomerase: pgi (Cbs_0341).
3) D-Fructose 6-phosphate <=> D-Fructose 1,6-bisphosphate. ATP + D-Fructose 6-phosphate <=> ADP + D-Fructose 1,6-bisphosphate (R00756, EC 2.7.1.11). Catalysed by 6-phosphofructokinase 1: Cbs_4852; ATP-dependent phosphofructokinase / diphosphate-dependent phosphofructokinase: Cbs_0584, Cbs_0998.
4) D-Fructose 1,6-bisphosphate <=> Glycerone phosphate + D-Glyceraldehyde 3-phosphate (R01068, EC 4.1.2.13). Catalysed by fructose-bisphosphate aldolase, class I: Cbs_3039; fructose-bisphosphate aldolase, class II: Cbs_1903, Cbs_4551.
5) Glycerone phosphate <=> D-Glyceraldehyde 3-phosphate. D-Glyceraldehyde 3-phosphate <=> Glycerone phosphate (R01015, EC 5.3.1.1). Catalysed by triosephosphate isomerase (TIM): tpiA (Cbs_0599).
6) D-Glyceraldehyde 3-phosphate <=> 3-Phospho-D-glyceroyl phosphate. D-Glyceraldehyde 3-phosphate + Orthophosphate + NAD+ <=> 3-Phospho-D-glyceroyl phosphate + NADH + H+ (R01061, EC 1.2.1.12). Catalysed by glyceraldehyde 3-phosphate dehydrogenase (phosphorylating): Cbs_0597.
7) 3-Phospho-D-glyceroyl phosphate <=> 3-Phospho-D-glycerate. ATP + 3-Phospho-D-glycerate <=> ADP + 3-Phospho-D-glyceroyl phosphate (R01512, EC 2.7.2.3). Catalysed by phosphoglycerate kinase: pgk (Cbs_0598).
8) 3-Phospho-D-glycerate <=> 2-Phospho-D-glycerate. 2-Phospho-D-glycerate <=> 3-Phospho-D-glycerate (R01518, EC 5.4.2.11, 5.4.2.12). Catalysed by 2,3-bisphosphoglycerate-dependent phosphoglycerate mutase: Cbs_1759; 2,3-bisphosphoglycerate-independent phosphoglycerate mutase: Cbs_0600; 2,3-bisphosphoglycerate-dependent phosphoglycerate mutase: Cbs_3168.
9) 2-Phospho-D-glycerate <=> Phosphoenolpyruvate. 2-Phospho-D-glycerate <=> Phosphoenolpyruvate + H2O (R00658, EC 4.2.1.11). Catalysed by enolase 1/2/3: eno (Cbs_0602).
10) Phosphoenolpyruvate <=> Pyruvate. ATP + Pyruvate <=> ADP + Phosphoenolpyruvate (R00200, EC 2.7.1.40). Catalysed by pyruvate kinase: Cbs_0485, Cbs_1412, Cbs_4851.

Cobalamin biosynthesis, cobyrinate a,c-diamide => cobalamin (module M00122, complete in this genome)
1) Cob(II)yrinate a,c diamide <=> Adenosyl cobyrinate a,c diamide. 2 ATP + 2 Cob(II)yrinate a,c diamide + [Reduced NADPH---hemoprotein reductase] <=> 2 Triphosphate + 2 Adenosyl cobyrinate a,c diamide + [Oxidized NADPH---hemoprotein reductase] (R12184, EC 2.5.1.17). Catalysed by cob(I)alamin adenosyltransferase: Cbs_1263.
2) Adenosyl cobyrinate a,c diamide <=> Adenosyl cobyrinate hexaamide. Adenosyl cobyrinate a,c diamide + 4 L-Glutamine + 4 ATP + 4 H2O <=> Adenosyl cobyrinate hexaamide + 4 L-Glutamate + 4 Orthophosphate + 4 ADP (R05225, EC 6.3.5.10). Catalysed by adenosylcobyric acid synthase: Cbs_1272.
3) Adenosyl cobyrinate hexaamide <=> Adenosyl cobinamide. ATP + Adenosyl cobyrinate hexaamide + (R)-1-Aminopropan-2-ol <=> ADP + Orthophosphate + Adenosyl cobinamide (R07302, EC 6.3.1.10). Catalysed by adenosylcobinamide-phosphate synthase: cobD (Cbs_1268).
4) Adenosyl cobinamide <=> Adenosyl cobinamide phosphate. Adenosyl cobinamide + ATP <=> Adenosyl cobinamide phosphate + ADP (R05221, EC 2.7.1.156). Catalysed by adenosylcobinamide kinase / adenosylcobinamide-phosphate guanylyltransferase: Cbs_1264, Cbs_1266. Alternatively: Adenosyl cobinamide + GTP <=> Adenosyl cobinamide phosphate + GDP (R06558, EC 2.7.1.156). Catalysed by adenosylcobinamide kinase / adenosylcobinamide-phosphate guanylyltransferase: Cbs_1264, Cbs_1266.
Alternative to steps 3-4: Adenosyl cobyrinate hexaamide <=> Adenosyl cobinamide phosphate. Adenosyl cobyrinate hexaamide + D-1-Aminopropan-2-ol O-phosphate + ATP <=> Adenosyl cobinamide phosphate + ADP + Orthophosphate (R06529, EC 6.3.1.10). Catalysed by adenosylcobinamide-phosphate synthase: cobD.
5) Adenosyl cobinamide phosphate <=> Adenosine-GDP-cobinamide. Adenosyl cobinamide phosphate + GTP <=> Adenosine-GDP-cobinamide + Diphosphate (R05222, EC 2.7.7.62). Catalysed by adenosylcobinamide kinase / adenosylcobinamide-phosphate guanylyltransferase: Cbs_1264, Cbs_1266.
6) New starting compound: Dimethylbenzimidazole <=> N1-(5-Phospho-alpha-D-ribosyl)-5,6-dimethylbenzimidazole. Nicotinate D-ribonucleotide + Dimethylbenzimidazole <=> Nicotinate + N1-(5-Phospho-alpha-D-ribosyl)-5,6-dimethylbenzimidazole + H+ (R04148, EC 2.4.2.21). Catalysed by nicotinate-nucleotide--dimethylbenzimidazole phosphoribosyltransferase: cobT (Cbs_1262).
7) N1-(5-Phospho-alpha-D-ribosyl)-5,6-dimethylbenzimidazole <=> alpha-Ribazole. N1-(5-Phospho-alpha-D-ribosyl)-5,6-dimethylbenzimidazole + H2O <=> alpha-Ribazole + Orthophosphate (R04594, EC 3.1.3.73). Catalysed by alpha-ribazole phosphatase: Cbs_1267.
8) Adenosine-GDP-cobinamide + alpha-Ribazole <=> Cobamide coenzyme. Cobamide coenzyme + GMP <=> Adenosine-GDP-cobinamide + alpha-Ribazole (R05223, EC 2.7.8.26). Catalysed by adenosylcobinamide-GDP ribazoletransferase: Cbs_1265.

Methionine biosynthesis, aspartate => homoserine => methionine (module M00017, complete in this genome)
1) L-Aspartate <=> 4-Phospho-L-aspartate. ATP + L-Aspartate <=> ADP + 4-Phospho-L-aspartate (R00480, EC 2.7.2.4). Catalysed by aspartate kinase: Cbs_1211, Cbs_4207.
2) 4-Phospho-L-aspartate <=> L-Aspartate 4-semialdehyde. L-Aspartate 4-semialdehyde + Orthophosphate + NADP+ <=> 4-Phospho-L-aspartate + NADPH + H+ (R02291, EC 1.2.1.11). Catalysed by aspartate-semialdehyde dehydrogenase: Cbs_0518, Cbs_1797.
3) L-Aspartate 4-semialdehyde <=> L-Homoserine. L-Homoserine + NAD+ <=> L-Aspartate 4-semialdehyde + NADH + H+ (R01773, EC 1.1.1.3). Catalysed by homoserine dehydrogenase: Cbs_1551. Alternatively: L-Homoserine + NADP+ <=> L-Aspartate 4-semialdehyde + NADPH + H+ (R01775, EC 1.1.1.3). Catalysed by homoserine dehydrogenase: Cbs_1551.
4) L-Homoserine <=> O-Succinyl-L-homoserine. Succinyl-CoA + L-Homoserine <=> CoA + O-Succinyl-L-homoserine (R01777, EC 2.3.1.46). Catalysed by homoserine O-succinyltransferase/O-acetyltransferase: Cbs_1279.
5) O-Succinyl-L-homoserine <=> L-Cystathionine. O-Succinyl-L-homoserine + L-Cysteine <=> L-Cystathionine + Succinate (R03260, EC 2.5.1.48). Catalysed by cystathionine gamma-synthase: Cbs_0239.
6) From the product of step 3: L-Homoserine <=> O-Phospho-L-homoserine. ATP + L-Homoserine <=> ADP + O-Phospho-L-homoserine (R01771, EC 2.7.1.39). Catalysed by homoserine kinase: Cbs_1294.
7) O-Phospho-L-homoserine <=> L-Cystathionine. Reaction R13363. No gene is listed for this step.
8) L-Cystathionine <=> L-Homocysteine. L-Cystathionine + H2O <=> L-Homocysteine + Ammonia + Pyruvate (R01286, EC 4.4.1.13). Catalysed by cysteine-S-conjugate beta-lyase: Cbs_0240, Cbs_0629; cysteine-S-conjugate beta-lyase: Cbs_1781, Cbs_2705.
9) L-Homocysteine <=> L-Methionine. 5-Methyltetrahydrofolate + L-Homocysteine <=> Tetrahydrofolate + L-Methionine (R00946, EC 2.1.1.13). Catalysed by 5-methyltetrahydrofolate--homocysteine methyltransferase: Cbs_1402, metH (Cbs_3100); methionine synthase / methylenetetrahydrofolate reductase (NADH): Cbs_1828.

C5 isoprenoid biosynthesis, non-mevalonate pathway (module M00096, complete in this genome)
1) D-Glyceraldehyde 3-phosphate + Pyruvate <=> 1-Deoxy-D-xylulose 5-phosphate. Pyruvate + D-Glyceraldehyde 3-phosphate <=> 1-Deoxy-D-xylulose 5-phosphate + CO2 (R05636, EC 2.2.1.7). Catalysed by 1-deoxy-D-xylulose-5-phosphate synthase: Cbs_1706.
2) 1-Deoxy-D-xylulose 5-phosphate <=> 2-C-Methyl-D-erythritol 4-phosphate. 2-C-Methyl-D-erythritol 4-phosphate + NADP+ <=> 1-Deoxy-D-xylulose 5-phosphate + NADPH + H+ (R05688, EC 1.1.1.267). Catalysed by 1-deoxy-D-xylulose-5-phosphate reductoisomerase: Cbs_1195.
3) 2-C-Methyl-D-erythritol 4-phosphate <=> 4-(Cytidine 5'-diphospho)-2-C-methyl-D-erythritol. 2-C-Methyl-D-erythritol 4-phosphate + CTP <=> 4-(Cytidine 5'-diphospho)-2-C-methyl-D-erythritol + Diphosphate (R05633, EC 2.7.7.60). Catalysed by 2-C-methyl-D-erythritol 4-phosphate cytidylyltransferase: ispD (Cbs_0129).
4) 4-(Cytidine 5'-diphospho)-2-C-methyl-D-erythritol <=> 2-Phospho-4-(cytidine 5'-diphospho)-2-C-methyl-D-erythritol. 4-(Cytidine 5'-diphospho)-2-C-methyl-D-erythritol + ATP <=> 2-Phospho-4-(cytidine 5'-diphospho)-2-C-methyl-D-erythritol + ADP (R05634, EC 2.7.1.148). Catalysed by 4-diphosphocytidyl-2-C-methyl-D-erythritol kinase: ipk (Cbs_0394).
5) 2-Phospho-4-(cytidine 5'-diphospho)-2-C-methyl-D-erythritol <=> 2-C-Methyl-D-erythritol 2,4-cyclodiphosphate. 2-Phospho-4-(cytidine 5'-diphospho)-2-C-methyl-D-erythritol <=> 2-C-Methyl-D-erythritol 2,4-cyclodiphosphate + CMP (R05637, EC 4.6.1.12). Catalysed by 2-C-methyl-D-erythritol 2,4-cyclodiphosphate synthase: ispF (Cbs_0297).
6) 2-C-Methyl-D-erythritol 2,4-cyclodiphosphate <=> 1-Hydroxy-2-methyl-2-butenyl 4-diphosphate. 2-C-Methyl-D-erythritol 2,4-cyclodiphosphate + 2 Reduced ferredoxin <=> 1-Hydroxy-2-methyl-2-butenyl 4-diphosphate + H2O + 2 Oxidized ferredoxin (R08689, EC 1.17.7.1). Catalysed by (E)-4-hydroxy-3-methylbut-2-enyl-diphosphate synthase: ispG (Cbs_1197). Alternatively: 1-Hydroxy-2-methyl-2-butenyl 4-diphosphate + H2O + Oxidized flavodoxin <=> 2-C-Methyl-D-erythritol 2,4-cyclodiphosphate + Reduced flavodoxin (R10859, EC 1.17.7.3). Catalysed by (E)-4-hydroxy-3-methylbut-2-enyl-diphosphate synthase: ispG.
7) 1-Hydroxy-2-methyl-2-butenyl 4-diphosphate <=> Isopentenyl diphosphate. 1-Hydroxy-2-methyl-2-butenyl 4-diphosphate + 2 Reduced ferredoxin + 2 H+ <=> Isopentenyl diphosphate + 2 Oxidized ferredoxin + H2O (R05884, EC 1.17.7.4). Catalysed by 4-hydroxy-3-methylbut-2-en-1-yl diphosphate reductase: Cbs_2545.
8) Isopentenyl diphosphate <=> Dimethylallyl diphosphate (R01123, EC 5.3.3.2). Catalysed by isopentenyl-diphosphate Delta-isomerase: Cbs_3081.

Deoxyribonucleotide biosynthesis, ADP/GDP/CDP/UDP => dATP/dGTP/dCTP/dUTP (module M00053, complete in this genome)
1) ADP <=> dADP. dADP + Thioredoxin disulfide + H2O <=> Thioredoxin + ADP (R02017, EC 1.17.4.1). Catalysed by ribonucleoside-diphosphate reductase alpha chain: Cbs_0194; ribonucleoside-diphosphate reductase beta chain: nrdF (Cbs_0195).
2) dADP <=> dATP. ATP + dADP <=> ADP + dATP (R01137, EC 2.7.4.6). Catalysed by nucleoside-diphosphate kinase: Cbs_4232.
3) New starting compound: GDP <=> dGDP. dGDP + Thioredoxin disulfide + H2O <=> GDP + Thioredoxin (R02019, EC 1.17.4.1). Catalysed by ribonucleoside-diphosphate reductase alpha chain: Cbs_0194; ribonucleoside-diphosphate reductase beta chain: nrdF.
4) dGDP <=> dGTP. ATP + dGDP <=> ADP + dGTP (R01857, EC 2.7.4.6). Catalysed by nucleoside-diphosphate kinase: Cbs_4232.
5) New starting compound: CDP <=> dCDP. dCDP + Thioredoxin disulfide + H2O <=> Thioredoxin + CDP (R02024, EC 1.17.4.1). Catalysed by ribonucleoside-diphosphate reductase alpha chain: Cbs_0194; ribonucleoside-diphosphate reductase beta chain: nrdF.
6) dCDP <=> dCTP. ATP + dCDP <=> ADP + dCTP (R02326, EC 2.7.4.6). Catalysed by nucleoside-diphosphate kinase: Cbs_4232.
7) New starting compound: UDP <=> dUDP. dUDP + Thioredoxin disulfide + H2O <=> Thioredoxin + UDP (R02018, EC 1.17.4.1). Catalysed by ribonucleoside-diphosphate reductase alpha chain: Cbs_0194; ribonucleoside-diphosphate reductase beta chain: nrdF.
8) dUDP <=> dUTP. ATP + dUDP <=> ADP + dUTP (R02331, EC 2.7.4.6). Catalysed by nucleoside-diphosphate kinase: Cbs_4232.

PreQ1 biosynthesis, GTP => 7-Aminomethyl-7-deazaguanine (module M00988, complete in this genome)
1) GTP <=> Formamidopyrimidine nucleoside triphosphate. GTP + H2O <=> Formamidopyrimidine nucleoside triphosphate (R00428, EC 3.5.4.16). Catalysed by GTP cyclohydrolase IA: folE (Cbs_2540).
2) Formamidopyrimidine nucleoside triphosphate <=> 2,5-Diaminopyrimidine nucleoside triphosphate. Formamidopyrimidine nucleoside triphosphate + H2O <=> 2,5-Diaminopyrimidine nucleoside triphosphate + Formate (R05046, EC 3.5.4.16). Catalysed by GTP cyclohydrolase IA: folE.
3) 2,5-Diaminopyrimidine nucleoside triphosphate <=> 2,5-Diamino-6-(5'-triphosphoryl-3',4'-trihydroxy-2'-oxopentyl)-amino-4-oxopyrimidine (R05048, EC 3.5.4.16). Catalysed by GTP cyclohydrolase IA: folE.
